# De Novo Triacylglycerol Biosynthesis TG(20:1(11Z)/20:1(11Z)/22:1(13Z)) (SMP0076343, PW077359)

Organism: Bos taurus
Category: Metabolic

## Description
A triglyceride (TG, triacylglycerol, TAG, or triacylglyceride) is an ester derived from glycerol and three fatty acids. Triglycerides are the main constituents of body fat in humans and other animals, as well as vegetable fat. They are also present in the blood to enable the bidirectional transference of adipose fat and blood glucose from the liver, and are a major component of human skin oils (Wikipedia). De novo biosynthesis of triglycerides is also known as the phosphatidic acid pathway, and it is mainly associated with the liver and adipose tissue. All membrane-localized enzymes are coloured dark green in the image. First, dihydroxyacetone phosphate (or glycerone phosphate) from glycolysis is used by the cytosolic enzyme glycerol-3-phosphate dehydrogenase [NAD(+)] to synthesize sn-glycerol 3-phosphate. Second, the mitochondrial outer membrane enzyme glycerol-3-phosphate acyltransferase esterifies an acyl-group to the sn-1 position of sn-glycerol 3-phosphate to form 1-acyl-sn-glycerol 3-phosphate (lysophosphatidic acid or LPA). The next three steps are localized to the endoplasmic reticulum membrane. The enzyme 1-acyl-sn-glycerol-3-phosphate acyltransferase converts LPA into phosphatidic acid (1,2-diacyl-sn-glycerol 3-phosphate) by esterifying an acyl-group to the sn-2 position of the glycerol backbone. Next, magnesium-dependent phosphatidate phosphatase catalyzes the conversion of phosphatidic acid into diacylglycerol. Last, the enzyme diacylglycerol O-acyltransferase synthesizes triacylglycerol from diacylglycerol and a fatty acyl-CoA.

## Proteins
Glycerol-3-phosphate dehydrogenase [NAD(+)], cytoplasmic (GPD1, Q5EA88); Dihydroxyacetone phosphate acyltransferase (GNPAT, A4IF87); Lipin 1 (LPIN1, E1BPE8); Diacylglycerol O-acyltransferase 1 (DGAT1, Q8MK44); 1-acyl-sn-glycerol-3-phosphate acyltransferase alpha (AGPAT1, Q95JH2)

## Metabolites
Coenzyme A; DG(20:1(11Z)/20:1(11Z)/0:0); Dihydroxyacetone phosphate; Erucoyl-CoA; Glycerol 3-phosphate; Gondoyl-CoA; Hydrogen Ion; LPA(20:1(11Z)/0:0); NAD; NADH; PA(20:1(11Z)/20:1(11Z)); Phosphate; TG(20:1(11Z)/20:1(11Z)/22:1(13Z)); Water

## Reactions
1. NADH + Dihydroxyacetone phosphate + Hydrogen Ion => NAD + Glycerol 3-phosphate; enzyme: Glycerol-3-phosphate dehydrogenase [NAD(+)], cytoplasmic (GPD1)
2. Gondoyl-CoA + Glycerol 3-phosphate => Coenzyme A + LPA(20:1(11Z)/0:0); enzyme: Dihydroxyacetone phosphate acyltransferase (GNPAT)
3. Transport: LPA(20:1(11Z)/0:0) [Mitochondrial Outer Membrane] => LPA(20:1(11Z)/0:0) [Endoplasmic Reticulum Membrane]
4. Gondoyl-CoA + LPA(20:1(11Z)/0:0) => Coenzyme A + PA(20:1(11Z)/20:1(11Z)); enzyme: 1-acyl-sn-glycerol-3-phosphate acyltransferase alpha (AGPAT1)
5. Water + PA(20:1(11Z)/20:1(11Z)) => Phosphate + DG(20:1(11Z)/20:1(11Z)/0:0); enzyme: Lipin 1 (LPIN1)
6. DG(20:1(11Z)/20:1(11Z)/0:0) + Erucoyl-CoA => Coenzyme A + TG(20:1(11Z)/20:1(11Z)/22:1(13Z)); enzyme: Diacylglycerol O-acyltransferase 1 (DGAT1)

## Linked pathways
Glycolysis via Dihydroxyacetone phosphate